One subsystem of HOP_62_Zielinski_2017_core (PhysiCelldFBA/dfba_sbml_models), a genome-scale metabolic model of Homo sapiens: 4 reactions and 11 genes.
The model file names no subsystems; reactions are grouped by the subsystem or pathway that their identifiers have in BiGG, VMH, KEGG or MetaCyc, so a group may be only a fragment of its pathway.

reaction | equation | compartment | EC | gene rule | PMID
glycerol-3-phosphate acyltransferase | R total Coenzyme A + Glycerol 3-phosphate => lysophosphatidic acid (homo sapiens) + CoA | cytosol | - | GPAM | -
1-acylglycerol-3-phosphate O-acyltransferase 1 | R total 2 coenzyme A + lysophosphatidic acid (homo sapiens) => CoA + phosphatidic acid (homo sapiens) | cytosol | - | AGPAT4 or AGPAT5 or AGPAT3 or GPAT4 or AGPAT1 or AGPAT2 or AGPAT3 | -
phosphatidic acid phosphatase | H2O + phosphatidic acid (homo sapiens) => diacylglycerol (homo sapiens) + Phosphate | cytosol | - | PLPP1 or PLPP1 or PLPP3 or PLPP2 | -
lipase | diacylglycerol (homo sapiens) + H2O => R total + H+ + monoacylglycerol 2 (homo sapiens) | cytosol | - | LPL | -

Subsystem: Triacylglycerol Synthesis